Staphylococcus_warneri (RamanLab/Metabolic-Modelling-of-the-ISS-Microbiome): Pyrimidine metabolism
Organism: Staphylococcus warneri
42 reactions and 30 genes.
The model file names no subsystems; reactions are grouped by the subsystem or pathway that their identifiers have in BiGG, VMH, KEGG or MetaCyc, so a group may be only a fragment of its pathway.

1. ATP:CMP phosphotransferase, EC 2.7.4.14, 2.7.4.25
   ATP + CMP + H+ <-> ADP + CDP  (cytosol)
   Genes: cmk
   Rhea 11603, 11601; KEGG R00512; MetaNetX MNXR97047

2. 2'-Deoxycytidine diphosphate:oxidized-thioredoxin 2'-oxidoreductase, EC 1.17.4.1
   CDP + trdrd -> H2O + dCDP + trdox  (cytosol)
   Genes: nrdI and nrdF and nrdE
   Rhea 28040, 28041; KEGG R02024; MetaNetX MNXR104064

3. ATP:dCDP phosphotransferase, EC 2.7.4.6
   ATP + dCDP <-> ADP + dCTP  (cytosol)
   Genes: ndk
   Rhea 27679, 27681; KEGG R02326; MetaNetX MNXR101939

4. ATP:dCMP phosphotransferase, EC 2.7.4.14, 2.7.4.25
   ATP + H+ + dCMP <-> ADP + dCDP  (cytosol)
   Genes: cmk
   Rhea 25097, 25095; KEGG R01665; MetaNetX MNXR97053

5. NADPH:oxidized-thioredoxin oxidoreductase, EC 1.6.4.5, 1.8.1.9
   NADPH + H+ + trdox <-> NADP + trdrd  (cytosol)
   Genes: trxB and D3P10_RS02690 and ypdA
   Rhea 20348; KEGG R02016; MetaNetX MNXR104766

6. 2'-Deoxyuridine 5'-triphosphate:oxydized-thioredoxin 2'-oxidoreductase, EC 1.17.4.2
   CTP + trdrd -> H2O + dCTP + trdox  (cytosol)
   Genes: nrdD
   KEGG R02022; MetaNetX MNXR104076

7. 2'-Deoxyuridine 5'-triphosphate:oxydized-thioredoxin 2'-oxidoreductase, EC 1.17.4.2
   UTP + trdrd -> H2O + dUTP + trdox  (cytosol)
   Genes: nrdD
   KEGG R02023; MetaNetX MNXR104079

8. ATP:dUDP phosphotransferase, EC 2.7.4.6
   ATP + dUDP <-> ADP + dUTP  (cytosol)
   Genes: ndk
   Rhea 28585, 28583; KEGG R02331; MetaNetX MNXR101938

9. 2'-Deoxyuridine 5'-diphosphate:oxidized-thioredoxin 2'-oxidoreductase, EC 1.17.4.1
   UDP + trdrd -> H2O + dUDP + trdox  (cytosol)
   Genes: nrdI and nrdF and nrdE
   Rhea 28028, 28029; KEGG R02018; MetaNetX MNXR104066

10. ATP:dUMP phosphotransferase, EC 2.7.4.9, 2.7.4.4
   ATP + H+ + dUMP <-> ADP + dUDP  (cytosol)
   Genes: pyrH
   Rhea 30658, 30656; KEGG R02098; MetaNetX MNXR105160

11. ATP:CDP phosphotransferase, EC 2.7.4.6
   ATP + CDP <-> ADP + CTP  (cytosol)
   Genes: ndk
   Rhea 25238, 25240; KEGG R00570; MetaNetX MNXR101936

12. UTP:ammonia ligase(ADP-forming), EC 6.3.4.2
   ATP + NH3 + UTP <-> ADP + Phosphate + CTP + 2 H+  (cytosol)
   Genes: D3P10_RS03945
   Rhea 16600, 16598; KEGG R00571; MetaNetX MNXR96944

13. Orotidine-5'-phosphate:diphosphate phospho-alpha-D-ribosyl-transferase, EC 2.4.2.10
   PRPP + Orotate -> PPi + H+ + Orotidylic acid  (cytosol)
   Genes: pyrE
   Rhea 10383; KEGG R01870; MetaNetX MNXR102231

14. orotidine-5'-phosphate carboxy-lyase (UMP-forming), EC 4.1.1.23
   H+ + Orotidylic acid -> CO2 + UMP  (cytosol)
   Genes: pyrF
   Rhea 11597, 11599; KEGG R00965; MetaNetX MNXR102190

15. GTP:uridine 5'-phosphotransferase, EC 2.7.1.48
   GTP + Uridine <-> GDP + H+ + UMP  (cytosol)
   Genes: udk
   Rhea 27653; KEGG R00968; MetaNetX MNXR105163

16. ATP:UMP phosphotransferase, EC 2.7.4.14, 2.7.4.4, 2.7.4.22
   ATP + H+ + UMP <-> ADP + UDP  (cytosol)
   Genes: pyrH
   Rhea 24403, 24401; KEGG R00158; MetaNetX MNXR105118

17. ATP:uridine 5'-phosphotransferase, EC 2.7.1.48
   ATP + Uridine <-> ADP + H+ + UMP  (cytosol)
   Genes: udk
   Rhea 16826, 16828; KEGG R00964; MetaNetX MNXR105162

18. ITP:uridine 5'-phosphotransferase, EC 2.7.1.48
   ITP + Uridine <-> H+ + IDP + UMP  (cytosol)
   Genes: udk
   KEGG R00970; MetaNetX MNXR105164

19. ITP:cytidine 5'-phosphotransferase, EC 2.7.1.48
   ITP + Cytidine <-> CMP + H+ + IDP  (cytosol)
   Genes: cmk
   KEGG R00962; MetaNetX MNXR100885

20. (S)-Dihydroorotate amidohydrolase, EC 3.5.2.3
   H2O + S-Dihydroorotate <-> H+ + N-Carbamoyl-L-aspartate  (cytosol)
   Genes: D3P10_RS07925
   Rhea 24299; KEGG R01993; MetaNetX MNXR97428

21. GTP:cytidine 5'-phosphotransferase, EC 2.7.1.48, 2.7.1.-
   GTP + Cytidine <-> GDP + CMP + H+  (cytosol)
   Genes: udk
   Rhea 28165; KEGG R00517; MetaNetX MNXR97042

22. ATP:deoxycitidine 5'-phosphotransferase, EC 2.7.1.145, 2.7.1.74
   ATP + Deoxycytidine <-> ADP + H+ + dCMP  (cytosol)
   Genes: D3P10_RS11155
   Rhea 46043; KEGG R01666; MetaNetX MNXR95433

23. dCMP aminohydrolase, EC 3.5.4.12
   H2O + H+ + dCMP -> NH3 + dUMP  (cytosol)
   Genes: D3P10_RS06105
   Rhea 22925, 22927; KEGG R01663; MetaNetX MNXR97185

24. ATP:deoxyuridine 5'-phosphotransferase, EC 2.7.1.21
   ATP + Deoxyuridine <-> ADP + H+ + dUMP  (cytosol)
   Genes: D3P10_RS03985
   Rhea 28209, 28207; KEGG R02099; MetaNetX MNXR97817

25. 5,10-Methylenetetrahydrofolate:dUMP C-methyltransferase, EC 2.1.1.45
   5-10-Methylenetetrahydrofolate + dUMP -> dTMP + Dihydrofolate  (cytosol)
   Genes: D3P10_RS06835
   Rhea 12107, 12105; KEGG R02101; MetaNetX MNXR141921, MNXR104889

26. ATP:thymidine 5'-phosphotransferase, EC 2.7.1.21
   ATP + Thymidine <-> ADP + H+ + dTMP  (cytosol)
   Genes: D3P10_RS03985
   Rhea 19130, 19132; KEGG R01567; MetaNetX MNXR104885

27. ATP:dTMP phosphotransferase, EC 2.7.4.12, 2.7.4.9, 2.7.4.13
   ATP + H+ + dTMP <-> ADP + dTDP  (cytosol)
   Genes: tmk
   Rhea 13518, 13520; KEGG R02094; MetaNetX MNXR97804

28. ATP:dTDP phosphotransferase, EC 2.7.4.6
   ATP + dTDP <-> ADP + TTP  (cytosol)
   Genes: ndk
   Rhea 27685, 27683; KEGG R02093; MetaNetX MNXR101937, MNXR141917

29. 2',3'-Cyclic CMP 3'-nucleotidohydrolase, EC 3.1.4.16
   H2O + 2',3'-Cyclic CMP -> H+ + 3'-CMP  (cytosol)
   Genes: D3P10_RS09320 and D3P10_RS01120
   Rhea 27885, 27883; KEGG R03929; MetaNetX MNXR94724

30. 2',3'-Cyclic UMP 3'-nucleotidohydrolase, EC 3.1.4.16
   H2O + 2',3'-Cyclic UMP -> H+ + 3'-UMP  (cytosol)
   Genes: D3P10_RS09320 and D3P10_RS01120
   Rhea 27881, 27879; KEGG R03538; MetaNetX MNXR94723

31. hydrogen-carbonate:L-glutamine amido-ligase (ADP-forming, carbamate-phosphorylating), EC 6.3.5.5
   H2O + 2 ATP + L-Glutamine + H2CO3 -> 2 ADP + Phosphate + L-Glutamate + 2 H+ + Carbamoylphosphate  (cytosol)
   Genes: carB and D3P10_RS07920
   Rhea 18636, 18634; KEGG R00575; MetaNetX MNXR96485

32. Carbamoyl-phosphate:L-aspartate carbamoyltransferase, EC 2.1.3.2
   L-Aspartate + Carbamoylphosphate -> Phosphate + H+ + N-Carbamoyl-L-aspartate  (cytosol)
   Genes: D3P10_RS07930
   Rhea 20016; KEGG R01397; MetaNetX MNXR96080

33. ATP:cytidine 5'-phosphotransferase, EC 2.7.1.213, 2.7.1.48, 2.7.1.-
   ATP + Cytidine <-> ADP + CMP + H+  (cytosol)
   Genes: udk
   Rhea 24677, 24675; KEGG R00513; MetaNetX MNXR97041

34. Deoxycytidine aminohydrolase, EC 3.5.4.14, 3.5.4.5
   H2O + H+ + Deoxycytidine -> NH3 + Deoxyuridine  (cytosol)
   Genes: cdd
   Rhea 13434, 13436; KEGG R02485; MetaNetX MNXR97207

35. deoxyuridine:orthophosphate 2-deoxy-D-ribosyltransferase, EC 2.4.2.23, 2.4.2.4, 2.4.2.1, 2.4.2.3
   Phosphate + Deoxyuridine <-> Uracil + deoxyribose-1-phosphate  (cytosol)
   Genes: deoD or D3P10_RS03895
   Rhea 22827; KEGG R02484; MetaNetX MNXR138258, MNXR97818

36. UMP:diphosphate phospho-alpha-D-ribosyltransferase, EC 2.4.2.9
   Uracil + PRPP -> PPi + H+ + UMP  (cytosol)
   Genes: pyrR and upp
   Rhea 13020; KEGG R00966; MetaNetX MNXR105142

37. Uridine:phosphate alpha-D-ribosyltransferase, EC 2.4.2.3, 2.4.2.2
   Phosphate + Uridine <-> Uracil + Ribose 1-phosphate  (cytosol)
   Genes: D3P10_RS03895
   Rhea 24391; KEGG R01876; MetaNetX MNXR103377

38. Cytidine:orthophosphate alpha-D-ribosyltransferase, EC 2.4.2.2
   Phosphate + Cytidine <-> Cytosine + Ribose 1-phosphate  (cytosol)
   Genes: D3P10_RS03895
   KEGG R02296; MetaNetX MNXR103376

39. Cytidine aminohydrolase, EC 3.5.4.5
   H2O + H+ + Cytidine -> NH3 + Uridine  (cytosol)
   Genes: cdd
   Rhea 16072, 16070; KEGG R01878; MetaNetX MNXR97039

40. ATP:UDP phosphotransferase, EC 2.7.4.6
   ATP + UDP <-> ADP + UTP  (cytosol)
   Genes: ndk
   Rhea 25101, 25099; KEGG R00156; MetaNetX MNXR101935

41. UTP:L-glutamine amido-ligase (ADP-forming), EC 6.3.4.2
   H2O + ATP + L-Glutamine + UTP -> ADP + Phosphate + L-Glutamate + CTP + 2 H+  (cytosol)
   Genes: D3P10_RS03945
   Rhea 26427, 26429; KEGG R00573; MetaNetX MNXR96945

42. UTP:cytidine 5'-phosphotransferase, EC 2.7.1.48
   UTP + Cytidine <-> UDP + CMP + H+  (cytosol)
   Genes: udk
   KEGG R00516; MetaNetX MNXR105173